Galactose metabolism in Staphylococcus aureus LVP2
Subsystem of AGORA2 Staphylococcus aureus LVP2, a genome-scale metabolic model of Staphylococcus aureus LVP2, version 2.01. It holds 9 reactions and 6 genes.

1. 6-phospho-beta-galactosidase (6PGALSZ), EC 3.2.1.85
   H2O + Lactose 6-phosphate <=> 6-Phospho-D-galactose + D-glucose  (cytosol)

2. 6-phospho-beta-galactosidase (6PGALSZ2i), EC 3.2.1.85
   H2O + Lactose 6-phosphate <=> 6-Phospho-D-galactose + beta D-glucose  (cytosol)
   Genes: G349_RS0100510

3. galactose-6-phosphate isomerase (GAL6PI), EC 5.3.1.26
   6-Phospho-D-galactose <=> D-Tagatose 6-phosphate  (cytosol)

4. Galactitol-1-phosphate dehydrogenase (GLTPD), EC 1.1.1.251
   Galactitol 1-phosphate + NAD+ <=> H+ + NADH + D-Tagatose 6-phosphate  (cytosol)
   Genes: G349_RS0113340

5. Galactokinase (GALK), EC 2.7.1.6
   ATP + D-Galactose => ADP + D-galactopyranose 1-phosphate + H+  (cytosol)

6. UDPglucose-Hexose-1-Phosphate Uridylyltransferase (UGLT), EC 2.7.7.12
   D-galactopyranose 1-phosphate + UDPglucose <=> D-Glucose 1-phosphate + UDP-D-galactose(2-)  (cytosol)

7. UTP-Glucose-1-Phosphate Uridylyltransferase (GALU), EC 2.7.7.9
   D-Glucose 1-phosphate + H+ + UTP <=> Diphosphate + UDPglucose  (cytosol)
   Genes: G349_RS0100365

8. UDPglucose 4-Epimerase (UDPG4E), EC 5.1.3.2
   UDPglucose <=> UDP-D-galactose(2-)  (cytosol)
   Genes: G349_RS0109310 or G349_RS0112910

9. Tagatose-bisphosphate aldolase (TGBPA), EC 4.1.2.40
   D-Tagatose 1,6-biphosphate <=> Dihydroxyacetone phosphate + Glyceraldehyde 3-phosphate  (cytosol)
   Genes: G349_RS0100525

Genes: G349_RS0100510, G349_RS0100365, G349_RS0113340, G349_RS0100525, G349_RS0109310, G349_RS0112910